One subsystem of Escherichia coli str. K-12 substr. MG1655 (cgj-tang/MAMBO_MCMC_run), a genome-scale metabolic model of Escherichia coli: 20 reactions and 21 genes.
The model file names no subsystems; reactions are grouped by the subsystem or pathway that their identifiers have in BiGG, VMH, KEGG or MetaCyc, so a group may be only a fragment of its pathway.

1. dihydroxy-acid dehydratase (2,3-dihydroxy-3-methylbutanoate), EC 4.2.1.9
   (R)-2,3-Dihydroxy-3-methylbutanoate => 3-methyl-2-oxobutanoate + H2O  (cytosol)
   Genes: 511145.12.peg.3888

2. 3-methyl-2-oxobutanoate synthase, EC 2.3.3.13, 4.1.3.12
   3-Carboxy-3-hydroxy-4-methylpentanoate + CoA + H+ <=> 3-methyl-2-oxobutanoate + Acetyl-CoA + H2O  (cytosol)
   Genes: 511145.12.peg.77

3. valine transaminase, EC 2.6.1.42
   2-Oxoglutarate + L-valine <=> 3-methyl-2-oxobutanoate + L-glutamate(1-)  (cytosol)
   Genes: 511145.12.peg.3887

4. Valine-pyruvate aminotransferase, reversible, EC 2.6.1.66
   pyruvate + L-valine <=> 3-methyl-2-oxobutanoate + L-alanine  (cytosol)
   Genes: 511145.12.peg.3687

5. isoleucine transaminase, EC 2.6.1.42
   2-Oxoglutarate + L-isoleucine <=> 3-methyl-2-oxopentanoate + L-glutamate(1-)  (cytosol)
   Genes: 511145.12.peg.3887

6. leucine transaminase, EC 2.6.1.6
   2-Oxoglutarate + L-leucine <=> 4-methyl-2-oxopentanoate + L-glutamate(1-)  (cytosol)
   Genes: 511145.12.peg.3887

7. 3-isopropylmalate dehydrogenase (EC 1.1.1.85)
   3-Carboxy-2-hydroxy-4-methylpentanoate + NAD+ <=> 3-Carboxy-4-methyl-2-oxopentanoate + H+ + NADH  (cytosol)
   Genes: 511145.12.peg.76

8. 2-Oxo-4-methyl-3-carboxypentanoate decarboxylation, EC 1.1.1.85
   3-Carboxy-4-methyl-2-oxopentanoate + H+ => 4-methyl-2-oxopentanoate + CO2  (cytosol)

9. 3-isopropylmalate dehydratase, EC 4.2.1.33
   3-Carboxy-2-hydroxy-4-methylpentanoate <=> 2-Isopropylmaleate + H2O  (cytosol)
   Genes: 511145.12.peg.74 and 511145.12.peg.75

10. 2-isopropylmalate hydratase, EC 4.2.1.33
   2-Isopropylmaleate + H2O <=> 3-Carboxy-3-hydroxy-4-methylpentanoate  (cytosol)
   Genes: 0000000.0.peg.74 and 0000000.0.peg.75

11. ketol-acid reductoisomerase (2,3-dihydroxy-3-methylbutanoate), EC 1.1.1.86
   (R)-2,3-Dihydroxy-3-methylbutanoate + NADP+ <=> (S)-2-Acetolactate + H+ + NADPH  (cytosol)
   Genes: 511145.12.peg.3891

12. (S)-2-Acetolactate isomerase, EC 5.4.99.3, 1.1.1.86
   (S)-2-Acetolactate <=> 2-Oxo-3-hydroxyisovalerate  (cytosol)
   Genes: 0000000.0.peg.3891

13. ketol-acid reductoisomerase (2,3-dihydroxy-3-methylbutanoate), EC 1.1.1.86
   (R)-2,3-Dihydroxy-3-methylbutanoate + NADP+ <=> 2-Oxo-3-hydroxyisovalerate + H+ + NADPH  (cytosol)
   Genes: 511145.12.peg.3891

14. L-threonine deaminase, EC 4.3.1.19
   L-threonine => 2-Oxobutanoate + Ammonium  (cytosol)
   Genes: 511145.12.peg.3211 or 511145.12.peg.3889

15. (S)-2-Aceto-2-hydroxybutanoate pyruvate-lyase (carboxylating), EC 2.2.1.6
   2-Oxobutanoate + Hydroxy ethyl Thiamin diphosphate <=> (S)-2-Aceto-2-hydroxybutanoate + Thiamine diphosphate  (cytosol)
   Genes: (511145.12.peg.3792 and 511145.12.peg.3793) or (511145.12.peg.3884 and 511145.12.peg.3885 and 511145.12.peg.3886) or (511145.12.peg.80 and 511145.12.peg.81)

16. (S)-2-Aceto-2-hydroxybutanoate isomerase, EC 1.1.1.86, 5.4.99.3
   (S)-2-Aceto-2-hydroxybutanoate <=> (R)-3-Hydroxy-3-methyl-2-oxopentanoate  (cytosol)
   Genes: 0000000.0.peg.3891

17. (R)-2,3-Dihydroxy-3-methylpentanoate:NADP+ oxidoreductase, EC 1.1.1.86
   (R)-2,3-Dihydroxy-3-methylpentanoate + NADP+ <=> (R)-3-Hydroxy-3-methyl-2-oxopentanoate + H+ + NADPH  (cytosol)
   Genes: 0000000.0.peg.3891

18. ketol-acid reductoisomerase (2-Acetolactate), EC 1.1.1.86
   (S)-2-Aceto-2-hydroxybutanoate + H+ + NADPH <=> (R)-2,3-Dihydroxy-3-methylpentanoate + NADP+  (cytosol)
   Genes: 511145.12.peg.3891

19. Dihydroxy-acid dehydratase (2,3-dihydroxy-3-methylpentanoate), EC 4.2.1.9
   (R)-2,3-Dihydroxy-3-methylpentanoate => 3-methyl-2-oxopentanoate + H2O  (cytosol)
   Genes: 511145.12.peg.3888

20. Lipoamide synthase, EC 1.2.4.1
   S-Acetyldihydrolipoamide + Thiamine diphosphate => Hydroxy ethyl Thiamin diphosphate + lipoamide  (cytosol)
   Genes: 0000000.0.peg.116

Subsystem: Valine, leucine, and isoleucine metabolism